AGORA2 Acinetobacter radioresistens TG02010: Reactions with no subsystem
Organism: Acinetobacter radioresistens TG02010
24 reactions and 13 genes.

1. ATP synthase (four protons for one ATP), periplasmatic (ATPS4pp)
   ADP [cytosol] + 4 H+ [periplasm] + phosphate [cytosol] → ATP [cytosol] + H2O [cytosol] + 3 H+ [cytosol]

2. cytochrome oxidase bd (ubiquinol-8: 2 protons), periplasmatic (CYTBDpp)
   2 H+ [cytosol] + 0.5 O2 [cytosol] + Ubiquinol-8 [cytosol] → H2O [cytosol] + 2 H+ [periplasm] + Ubiquinone-8 [cytosol]

3. FMNH2-dependent monooxygenase (FDMO), EC 1.14.14.5
   Reduced FMN + Isethionic acid + O2 → FMN + glycolaldehyde + H2O + H+ + Sulfite  (cytosol)
   Genes: B802_RS0110580 or ssuD [WP_005023798.1]
   MetaNetX MNXR82815

4. FMNH2-dependent monooxygenase (methanesulfonate) (FDMO2), EC 1.14.14.34, 1.14.14.5, 1.14.14.
   Reduced FMN + methanesulfonate + O2 → formaldehyde + FMN + H2O + H+ + Sulfite  (cytosol)
   Genes: ssuD [WP_005023798.1] or B802_RS0110580
   MetaNetX MNXR82816

5. FMNH2-dependent monooxygenase (ethanesulfonate) (FDMO3)
   ethanesulfonate + Reduced FMN + O2 → Acetaldehyde + FMN + H2O + H+ + Sulfite  (cytosol)
   Genes: ssuD [WP_005023798.1] or B802_RS0110580
   MetaNetX MNXR82817

6. FMNH2-dependent monooxygenase (butanesulfonate) (FDMO4), EC 1.14.14.5
   butanesulfonate + Reduced FMN + O2 → Butanal + FMN + H2O + H+ + Sulfite  (cytosol)
   Genes: ssuD [WP_005023798.1] or B802_RS0110580
   MetaNetX MNXR82818

7. FMN-dependent monooxygenase (hexanesulfonate) (FDMO5)
   Reduced FMN + hexanesulfonate + O2 → FMN + H2O + H+ + hexanal + Sulfite  (cytosol)
   Genes: ssuD [WP_005023798.1] or B802_RS0110580
   MetaNetX MNXR94327

8. FMNH2-dependent monooxygenase (sulfoacetate) (FDMO6)
   Reduced FMN + O2 + sulfoacetate → FMN + glyoxylate + H2O + H+ + Sulfite  (cytosol)
   Genes: ssuD [WP_005023798.1] or B802_RS0110580
   MetaNetX MNXR82820

9. Fe2 NAD oxidoreductase (FE2DH)
   2 Fe2+ + H+ + NAD+ ⇌ 2 Fe3+ + NADH  (cytosol)
   Genes: B802_RS0113405
   MetaNetX MNXR7459

10. bio1
   0.0030965 10-Formyltetrahydrofolate + 0.0030965 2-Demethylmenaquinone 8 + 0.0030965 5-Methyltetrahydrofolate + 0.0030965 acyl carrier protein + 0.025011 Peptidoglycan polymer (n subunits) + 0.0030965 Adenosylcobalamin + 0.42793 L-alanine + 0.0030965 S-Adenosyl-L-methionine + 0.2467 L-arginine + 0.20083 L-asparagine + 0.20083 L-aspartate + 40.1102 ATP + 0.0030965 calcium(2+) + 0.0030965 Chloride + 0.010648 cardiolipin (tetraoctadecanoyl, n-C18:0) + 0.010648 cardiolipin (14-methyl-hexadecanoyl, anteiso-C17) + 0.010648 cardiolipin (15-methyl-hexadecanoyl, iso-C17) + 0.0030965 CoA + 0.0030965 Co2+ + 0.025011 core oligosaccharide lipid A + 0.084104 CTP + 0.0030965 Cu2+ + 0.076147 L-cysteine + 0.018746 dATP + 0.013298 dCTP + 0.013298 dGTP + DNA replication + 0.02504 dTDP-L-rhamnose + 0.018746 dTTP + 0.0030965 FAD + 0.0030965 Fe2+ + 0.0030965 Fe3+ + 0.21909 L-glutamine + 0.21909 L-glutamate + 0.50987 Glycine + 0.0030965 Reduced glutathione + 0.13541 GTP + 35.5403 H2O + 0.079264 L-histidine + 0.2418 L-isoleucine + 0.0030965 potassium + 0.02504 KDO(2)-lipid IV(A) with laurate + 0.37539 L-leucine + 0.28544 L-lysine + 0.1278 L-methionine + 0.0030965 magnesium + 0.0030965 Mn2+ + 0.0030965 Menaquinone 8 + 0.0030965 NAD+ + 0.0030965 NADP+ + 0.010648 phosphatidylethanolamine (dioctadecanoyl, n-C18:0) + 0.010648 Phosphatidylethanolamine (14-methyl-hexadecanoyl, anteiso-C17) + 0.010648 Phosphatidylethanolamine (15-methyl-hexadecanoyl, iso-C17) + 0.010648 Phosphatidylglycerol (dioctadecanoyl, n-C18:0) + 0.010648 Phosphatidylglycerol (14-methyl-hexadecanoyl, anteiso-C17) + 0.010648 Phosphatidylglycerol (15-methyl-hexadecanoyl, iso-C17) + 0.15452 L-phenylalanine + 0.0030965 Protoheme + 0.18435 L-proline + Protein biosynthesis + 0.0030965 Putrescine + 0.0030965 Pyridoxal 5-phosphate + 0.0030965 Ubiquinone-8 + 0.0030965 Riboflavin + RNA transcription + 0.17946 L-serine + 0.0030965 Siroheme + 0.0030965 sulfate + 0.0030965 Spermidine + 0.0030965 5,6,7,8-Tetrahydrofolate + 0.0030965 Thiamine diphosphate + 0.21107 L-threonine + 0.047202 L-tryptophan + 0.12068 L-tyrosine + 0.025011 Undecaprenyl diphosphate + 0.090832 UTP + 0.35223 L-valine + 0.0030965 Zinc → 0.025011 Peptidoglycan polymer (n-1 subunits) + 40 ADP + 0.0030965 apoprotein + Produced biomass + 0.0030965 Cobinamide + 0.0030965 5,6-Dimethylbenzimidazole + 40 H+ + 39.9969 phosphate + 0.48461 Diphosphate  (cytosol)

11. flavin reductase (NAD) (FLVRx), EC 1.5.1.36, 1.5.1.41
   H+ + NADH + Riboflavin → NAD+ + Reduced riboflavin  (cytosol)
   Genes: B802_RS0107645
   MetaNetX MNXR82867

12. ferredoxin oxidoreductase (FRDOr), EC 1.18.1.2
   Reduced ferredoxin + NADP+ ⇌ Oxidized ferredoxin + H+ + NADPH  (cytosol)
   Genes: B802_RS0108715 or B802_RS0107305 or DOM24_RS08955 [WP_005019549.1] or WP_005027669.1
   MetaNetX MNXR2293

13. hydrogenase (ubiquinone-8: 2 protons), periplasmatic (HYD1pp)
   Hydrogen [cytosol] + 2 H+ [cytosol] + Ubiquinone-8 [cytosol] → 2 H+ [periplasm] + Ubiquinol-8 [cytosol]

14. NADH dehydrogenase (ubiquinone-8 ) (NADH5), EC 1.6.5.3
   H+ + NADH + Ubiquinone-8 → NAD+ + Ubiquinol-8  (cytosol)
   Genes: WP_005025248.1 or B802_RS0107000
   MetaNetX MNXR83430

15. NADH dehydrogenase (ubiquinone-8 & 3.5 protons), periplasmatic (NADH6pp)
   4.5 H+ [cytosol] + NADH [cytosol] + Ubiquinone-8 [cytosol] → 3.5 H+ [periplasm] + NAD+ [cytosol] + Ubiquinol-8 [cytosol]

16. NADH dehydrogenase (demethylmenaquinone-8 & 2.8 protons), periplasmatic (NADH8pp)
   2-Demethylmenaquinone 8 [cytosol] + 3.8 H+ [cytosol] + NADH [cytosol] → 2-Demethylmenaquinol 8 [cytosol] + 2.8 H+ [periplasm] + NAD+ [cytosol]

17. NADH dehydrogenase (demethylmenaquinone-8 & 0 protons) (NADH9), EC 1.6.5.3
   2-Demethylmenaquinone 8 + H+ + NADH → 2-Demethylmenaquinol 8 + NAD+  (cytosol)
   Genes: B802_RS0107000 or WP_005025248.1
   MetaNetX MNXR26765

18. nitrite Reductase (NADH) (NTRIR2x), EC 1.7.1.15
   5 H+ + 3 NADH + Nitrite → 2 H2O + 3 NAD+ + Ammonium  (cytosol)
   Genes: 1221310.3.1991_49.peg or 1221310.3.1992_49.peg
   MetaNetX MNXR83471

19. Nitrite reductase (NADP) (NTRIR2y), EC 1.7.1.4
   5 H+ + 3 NADPH + Nitrite → 2 H2O + 3 NADP+ + Ammonium  (cytosol)
   Genes: 1221310.3.1991_49.peg or 1221310.3.1992_49.peg
   MetaNetX MNXR83472

20. sn-glycerol 3-phosphate:quinone oxidoreductase (SNG3PQOR)
   Glycerol 3-phosphate + Chinone ⇌ Dihydroxyacetone phosphate + Hydroquinone  (cytosol)
   Genes: DOM24_RS04770 [WP_005014915.1]

21. Cytochrome oxidase, proton pump (Menaquinol), periplasmatic (CYOmqpp)
   4 H+ [cytosol] + Menaquinol 8 [cytosol] + 0.5 O2 [cytosol] → H2O [cytosol] + 4 H+ [periplasm] + Menaquinone 8 [cytosol]

22. NADH dehydrogenase (menaquinone-8 & 0 protons) (NADH10), EC 1.6.5.3
   H+ + Menaquinone 8 + NADH → Menaquinol 8 + NAD+  (cytosol)
   Genes: B802_RS0107000 or WP_005025248.1
   MetaNetX MNXR83428

23. cytochrome oxidase bd (menaquinol-8: 2 protons), periplasmatic (CYTBD2pp)
   2 H+ [cytosol] + Menaquinol 8 [cytosol] + 0.5 O2 [cytosol] → H2O [cytosol] + 2 H+ [periplasm] + Menaquinone 8 [cytosol]

24. NADH dehydrogenase (menaquinone-8 & 2 protons), periplasmatic (NADH7pp)
   3 H+ [cytosol] + Menaquinone 8 [cytosol] + NADH [cytosol] → 2 H+ [periplasm] + Menaquinol 8 [cytosol] + NAD+ [cytosol]

Genes: B802_RS0110580, ssuD, B802_RS0113405, B802_RS0107645, B802_RS0108715, B802_RS0107305, DOM24_RS08955, WP_005027669.1, B802_RS0107000, WP_005025248.1, 1221310.3.1991_49.peg, 1221310.3.1992_49.peg, DOM24_RS04770